A KEGG organism pathway
Organism: Micromonospora craniellae (Prokaryotes > Bacteria > Actinomycetota > Micromonospora) (part 2 of 3)
Derived from the reference map by orthology, which does not show that the pathway is active here.

Reaction sequence 19 (genes listed for only part of it):
1) L-Valine <=> 3-Methyl-2-oxobutanoic acid. Reaction R01214 (ID554_05420), as in step 5 of reaction sequence 1.
2) 3-Methyl-2-oxobutanoic acid <=> 2-Dehydropantoate. 5,10-Methylenetetrahydrofolate + 3-Methyl-2-oxobutanoic acid + H2O <=> Tetrahydrofolate + 2-Dehydropantoate (R01226, EC 2.1.2.11). Catalysed by 3-methyl-2-oxobutanoate hydroxymethyltransferase: panB (ID554_23235).
3) 2-Dehydropantoate <=> (R)-Pantoate. Reaction R02472. No gene is listed for this step.
4) New starting compound: L-Aspartate <=> beta-Alanine. L-Aspartate <=> beta-Alanine + CO2 (R00489, EC 4.1.1.11). Catalysed by aspartate 1-decarboxylase: ID554_15090, ID554_17370.
5) (R)-Pantoate + beta-Alanine <=> Pantothenate. ATP + (R)-Pantoate + beta-Alanine <=> AMP + Diphosphate + Pantothenate (R02473, EC 6.3.2.1). Catalysed by pantoate--beta-alanine ligase: ID554_17365.

Reaction sequence 20:
1) Chorismate <=> Prephenate (R01715, EC 5.4.99.5). Catalysed by chorismate mutase: ID554_19670.
2) Prephenate <=> Phenylpyruvate. Prephenate <=> Phenylpyruvate + H2O + CO2 (R01373, EC 4.2.1.51). Catalysed by prephenate dehydratase: pheA (ID554_13400).
3) Phenylpyruvate <=> L-Phenylalanine. L-Phenylalanine + 2-Oxoglutarate <=> Phenylpyruvate + L-Glutamate (R00694, EC 2.6.1.9). Catalysed by histidinol-phosphate aminotransferase: hisC, ID554_21555, ID554_24120.

Reaction sequence 21 (genes listed for only part of it):
1) L-Glutamate + L-Cysteine => gamma-L-Glutamyl-L-cysteine. ATP + L-Glutamate + L-Cysteine <=> ADP + Orthophosphate + gamma-L-Glutamyl-L-cysteine (R00894, EC 6.3.2.2). Catalysed by glutamate---cysteine ligase: egtA (ID554_01390).
2) New starting compound: L-Histidine => Hercynine. L-Histidine + 3 S-Adenosyl-L-methionine + H+ <=> Hercynine + 3 S-Adenosyl-L-homocysteine (R01169, EC 2.1.1.44). Catalysed by L-histidine Nalpha-methyltransferase: egtD (ID554_01375).
3) gamma-L-Glutamyl-L-cysteine + Hercynine => gamma-L-Glutamyl-S-(hercyn-2-yl)-L-cysteine S-oxide. Hercynine + gamma-L-Glutamyl-L-cysteine + Oxygen <=> gamma-L-Glutamyl-S-(hercyn-2-yl)-L-cysteine S-oxide + H2O (R11013, EC 1.14.99.50). Catalysed by gamma-glutamyl hercynylcysteine S-oxide synthase: ID554_01385.
4) gamma-L-Glutamyl-S-(hercyn-2-yl)-L-cysteine S-oxide => S-(Hercyn-2-yl)-L-cysteine S-oxide. gamma-L-Glutamyl-S-(hercyn-2-yl)-L-cysteine S-oxide + H2O <=> S-(Hercyn-2-yl)-L-cysteine S-oxide + L-Glutamate (R11021, EC 3.5.1.118). Catalysed by gamma-glutamyl hercynylcysteine S-oxide hydrolase: egtC (ID554_01380).
5) S-(Hercyn-2-yl)-L-cysteine S-oxide => Ergothioneine. Reaction R11023. No gene is listed for this step.

Reaction sequence 22 (genes listed for only part of it):
1) dTDP-4-oxo-6-deoxy-D-glucose <=> dTDP-4-amino-4,6-dideoxy-D-glucose. Reaction R02773. No gene is listed for this step.
2) dTDP-4-amino-4,6-dideoxy-D-glucose <=> dTDP-3-oxo-4,6-dideoxy-D-glucose. Reaction R08583. No gene is listed for this step.
3) dTDP-3-oxo-4,6-dideoxy-D-glucose <=> dTDP-3-amino-3,4,6-trideoxy-D-glucose. dTDP-3-oxo-4,6-dideoxy-D-glucose + L-Glutamate <=> dTDP-3-amino-3,4,6-trideoxy-D-glucose + 2-Oxoglutarate (R06426, EC 2.6.1.106). Catalysed by dTDP-3-amino-2,3,6-trideoxy-4-keto-D-glucose/dTDP-3-amino-3,4,6-trideoxy-alpha-D-glucose/dTDP-2,6-dideoxy-D-kanosamine transaminase: ID554_11925, ID554_28075.
4) dTDP-3-amino-3,4,6-trideoxy-D-glucose <=> dTDP-D-desosamine. dTDP-3-amino-3,4,6-trideoxy-D-glucose + 2 S-Adenosyl-L-methionine <=> dTDP-D-desosamine + 2 S-Adenosyl-L-homocysteine (R06427, EC 2.1.1.234). Catalysed by dTDP-3-amino-3,4,6-trideoxy-alpha-D-glucopyranose N,N-dimethyltransferase: ID554_11945.

Reaction sequence 23 (genes listed for only part of it):
1) dTDP-4-oxo-6-deoxy-D-glucose <=> dTDP-3,4-dioxo-2,6-dideoxy-D-glucose. dTDP-4-oxo-6-deoxy-D-glucose <=> dTDP-3,4-dioxo-2,6-dideoxy-D-glucose + H2O (R05518, EC 4.2.1.159). Catalysed by dTDP-4-dehydro-6-deoxy-alpha-D-glucopyranose 2,3-dehydratase: ID554_11975, ID554_28100.
2) dTDP-3,4-dioxo-2,6-dideoxy-D-glucose <=> dTDP-3-oxo-2,6-dideoxy-D-glucose. Reaction R08927. No gene is listed for this step.
3) dTDP-3-oxo-2,6-dideoxy-D-glucose <=> dTDP-2,6-dideoxy-D-kanosamine (R08928). Catalysed by dTDP-3-amino-2,3,6-trideoxy-4-keto-D-glucose/dTDP-3-amino-3,4,6-trideoxy-alpha-D-glucose/dTDP-2,6-dideoxy-D-kanosamine transaminase: ID554_11925, ID554_28075.
4) dTDP-2,6-dideoxy-D-kanosamine <=> dTDP-D-angolosamine. Reaction R08929. No gene is listed for this step.

Reaction sequence 24 (genes listed for only part of it):
1) Lycopene <=> gamma-Carotene (R05341, EC 5.5.1.19). Catalysed by lycopene beta-cyclase: ID554_28460.
2) gamma-Carotene <=> beta-Carotene (R03824, EC 5.5.1.19). Catalysed by lycopene beta-cyclase: ID554_28460.
3) beta-Carotene <=> beta-Cryptoxanthin. Reaction R07558. No gene is listed for this step.
4) beta-Cryptoxanthin <=> Zeaxanthin. Reaction R07559. No gene is listed for this step.

Further reactions:
  OPC8-CoA <=> trans-2-Enoyl-OPC8-CoA. OPC8-CoA + FAD <=> trans-2-Enoyl-OPC8-CoA + FADH2 (R07888, EC 1.3.3.6). Catalysed by acyl-CoA oxidase: ID554_01965.
  3-Oxo-OPC8-CoA <=> OPC6-CoA. OPC6-CoA + Acetyl-CoA <=> CoA + 3-Oxo-OPC8-CoA (R07891, EC 2.3.1.16). Catalysed by acetyl-CoA acyltransferase: ID554_04040, ID554_13175, ID554_30550.
  OPC6-CoA <=> trans-2-Enoyl-OPC6-CoA. OPC6-CoA + FAD <=> trans-2-Enoyl-OPC6-CoA + FADH2 (R07892, EC 1.3.3.6). Catalysed by acyl-CoA oxidase: ID554_01965.
  3-Oxo-OPC6-CoA <=> OPC4-CoA. OPC4-CoA + Acetyl-CoA <=> CoA + 3-Oxo-OPC6-CoA (R07895, EC 2.3.1.16). Catalysed by acetyl-CoA acyltransferase: ID554_04040, ID554_13175, ID554_30550.
  OPC4-CoA <=> trans-2-Enoyl-OPC4-CoA. OPC4-CoA + FAD <=> trans-2-Enoyl-OPC4-CoA + FADH2 (R07896, EC 1.3.3.6). Catalysed by acyl-CoA oxidase: ID554_01965.
  3-Oxo-OPC4-CoA <=> (+)-7-Isojasmonic acid CoA. (+)-7-Isojasmonic acid CoA + Acetyl-CoA <=> CoA + 3-Oxo-OPC4-CoA (R07899, EC 2.3.1.16). Catalysed by acetyl-CoA acyltransferase: ID554_04040, ID554_13175, ID554_30550.
  Acetyl-CoA <=> Acetoacetyl-CoA. 2 Acetyl-CoA <=> CoA + Acetoacetyl-CoA (R00238, EC 2.3.1.16, 2.3.1.9). Catalysed by acetyl-CoA C-acetyltransferase: ID554_08280, ID554_14695, ID554_20890, ID554_27910; acetyl-CoA acyltransferase: ID554_04040, ID554_13175, ID554_30550.
  trans-Anhydromevalonate 5-phosphate <=> Isopentenyl phosphate. trans-Anhydromevalonate 5-phosphate <=> Isopentenyl phosphate + CO2 (R12895, EC 4.1.1.126). Catalysed by flavin prenyltransferase: ID554_11410.
  (5S,6S)-6-Amino-5-hydroxycyclohexa-1,3-diene-1-carboxylate <=> (1R,6S)-6-Amino-5-oxocyclohex-2-ene-1-carboxylate (R09707, EC 5.3.3.17). Catalysed by trans-2,3-dihydro-3-hydroxyanthranilate isomerase: ID554_09350.
  Chorismate <=> Isochorismate (R01717, EC 5.4.4.2). Catalysed by isochorismate synthase: ID554_18275.
  1,4-Dihydroxy-2-naphthoyl-CoA <=> 1,4-Dihydroxy-2-naphthoate. 1,4-Dihydroxy-2-naphthoyl-CoA + H2O <=> 1,4-Dihydroxy-2-naphthoate + CoA (R07262, EC 3.1.2.28). Catalysed by 1,4-dihydroxy-2-naphthoyl-CoA hydrolase: ID554_01780.
  2-Phosphoglycolate <=> Glycolate. 2-Phosphoglycolate + H2O <=> Glycolate + Orthophosphate (R01334, EC 3.1.3.18). Catalysed by phosphoglycolate phosphatase: ID554_10605, ID554_14230.
  Glycolate + Oxygen <=> Glyoxylate + Hydrogen peroxide (R00475, EC 1.1.3.15). Catalysed by glycolate dehydrogenase FAD-linked subunit: ID554_17840; glycolate dehydrogenase FAD-binding subunit: ID554_11505.
  Hydrogen peroxide <=> Oxygen. 2 Hydrogen peroxide <=> Oxygen + 2 H2O (R00009, EC 1.11.1.6). Catalysed by catalase: ID554_26970.
  Glyoxylate + L-Glutamate <=> 2-Oxoglutarate + Glycine. Glycine + 2-Oxoglutarate <=> Glyoxylate + L-Glutamate (R00372, EC 2.6.1.-). Catalysed by 2-aminoadipate transaminase: ID554_13205, ID554_13740.
  Glycine <=> L-Serine. 5,10-Methylenetetrahydrofolate + Glycine + H2O <=> Tetrahydrofolate + L-Serine (R00945, EC 2.1.2.1). Catalysed by glycine hydroxymethyltransferase: ID554_00660, ID554_20730, ID554_26490.
  Hydroxypyruvate <=> D-Glycerate. D-Glycerate + NAD+ <=> Hydroxypyruvate + NADH + H+ (R01388, EC 1.1.1.29). Catalysed by glycerate dehydrogenase: ID554_00325.
  Glycine <=> Ammonia. Glycine + Tetrahydrofolate + NAD+ <=> 5,10-Methylenetetrahydrofolate + Ammonia + CO2 + NADH + H+ (R01221, EC 1.4.1.27). Catalysed by glycine cleavage system P protein (glycine dehydrogenase): gcvP (ID554_28690); dihydrolipoyl dehydrogenase: lpdA (ID554_23360); glycine cleavage system T protein (aminomethyltransferase): gcvT (ID554_23375); glycine cleavage system H protein: gcvH (ID554_28660).
  Demethylmenaquinol <=> Menaquinol. Demethylmenaquinol + S-Adenosyl-L-methionine <=> Menaquinol + S-Adenosyl-L-homocysteine (R09736, EC 2.1.1.163). Catalysed by demethylmenaquinone methyltransferase / 2-methoxy-6-polyprenyl-1,4-benzoquinol methylase: ID554_11150.
  Pretetramid <=> 6-Methylpretetramide. S-Adenosyl-L-methionine + Pretetramid <=> S-Adenosyl-L-homocysteine + 6-Methylpretetramide (R09189, EC 2.1.1.-). Catalysed by C-methyltransferase: ID554_21305.
  D-Fructose 6-phosphate <=> D-Mannose 6-phosphate. D-Mannose 6-phosphate <=> D-Fructose 6-phosphate (R00772, EC 5.3.1.8). Catalysed by mannose-6-phosphate isomerase: manA (ID554_07935); glucose/mannose-6-phosphate isomerase: ID554_07940.
  D-Mannose 6-phosphate <=> D-Mannose 1-phosphate (R01818, EC 5.4.2.8). Catalysed by phosphomannomutase: ID554_07950, ID554_08740.
  D-Mannose 1-phosphate <=> GDP-mannose. GTP + D-Mannose 1-phosphate <=> Diphosphate + GDP-mannose (R00885, EC 2.7.7.13). Catalysed by mannose-1-phosphate guanylyltransferase: ID554_08085.
  Isopenicillin N <=> Penicillin N (R04147, EC 5.1.1.17). Catalysed by isopenicillin-N epimerase: ID554_04995.
  Anthraniloyl-CoA <=> 2-Methylquinolin-4-ol. Anthraniloyl-CoA + 2 Malonyl-CoA <=> 2-Methylquinolin-4-ol + 3 CO2 + 3 CoA (R12049, EC 2.3.1.-). Catalysed by acyl carrier protein: ID554_12140, ID554_12165, ID554_15895, ID554_21225, ID554_22985, ID554_27740, ID554_27890, ID554_27935, ID554_28155.
  Indoleglycerol phosphate <=> Indole. Indoleglycerol phosphate <=> Indole + D-Glyceraldehyde 3-phosphate (R02340, EC 4.2.1.20). Catalysed by tryptophan synthase alpha chain: trpA, ID554_24235; tryptophan synthase beta chain: trpB; tryptophan synthase beta chain: ID554_12160.
  L-Methionine <=> S-Adenosyl-L-methionine. Orthophosphate + Diphosphate + S-Adenosyl-L-methionine <=> ATP + L-Methionine + H2O (R00177, EC 2.5.1.6). Catalysed by S-adenosylmethionine synthetase: ID554_02050, ID554_25295.
  L-4-Hydroxyphenylglycine + L-Arginine + L-Serine <=> Nocardicin G. 5 ATP + 3 L-4-Hydroxyphenylglycine + L-Arginine + L-Serine + H2O <=> 5 AMP + 5 Diphosphate + Nocardicin G + L-4-Hydroxyphenylglycyl-L-arginine (R10880). Catalysed by MbtH protein: ID554_06660, ID554_06695, ID554_15085.
  L-Tryptophan <=> Tryptamine. L-Tryptophan <=> Tryptamine + CO2 (R00685, EC 4.1.1.105, 4.1.1.28). Catalysed by aromatic-L-amino-acid/L-tryptophan decarboxylase: ID554_24365.
  dTDP-4-oxo-2,6-dideoxy-L-mannose <=> dTDP-3-O-methyl-4-oxo-2,6-dideoxy-L-mannose. S-Adenosyl-L-methionine + dTDP-4-oxo-2,6-dideoxy-L-mannose <=> S-Adenosyl-L-homocysteine + dTDP-3-O-methyl-4-oxo-2,6-dideoxy-L-mannose (R11041, EC 2.1.1.-). Catalysed by 3-O-methyltransferase: ID554_07395.
  dTDP-3,4-dioxo-2,6-dideoxy-D-glucose <=> dTDP-3-amino-2,3,6-trideoxy-4-keto-D-glucose. dTDP-3,4-dioxo-2,6-dideoxy-D-glucose + L-Glutamate <=> dTDP-3-amino-2,3,6-trideoxy-4-keto-D-glucose + 2-Oxoglutarate (R06631, EC 2.6.1.-). Catalysed by dTDP-3-amino-2,3,6-trideoxy-4-keto-D-glucose/dTDP-3-amino-3,4,6-trideoxy-alpha-D-glucose/dTDP-2,6-dideoxy-D-kanosamine transaminase: ID554_11925, ID554_28075.
  (S)-beta-Tyrosyl-[pcp] <=> (S)-3-Chloro-beta-tyrosyl-[pcp]. (S)-beta-Tyrosyl-[pcp] + FADH2 + Cl- + Oxygen + H+ <=> (S)-3-Chloro-beta-tyrosyl-[pcp] + FAD + 2 H2O (R11368, EC 1.14.19.-). Catalysed by flavin reductase: ID554_11890.
  delta-Carotene <=> alpha-Carotene (R06962, EC 5.5.1.19). Catalysed by lycopene beta-cyclase: ID554_28460.
  (R)-2-Aza-beta-tyrosyl-[pcp] <=> (R)-2-Aza-3-chloro-beta-tyrosyl-[pcp]. (R)-2-Aza-beta-tyrosyl-[pcp] + FADH2 + Cl- + Oxygen + H+ <=> (R)-2-Aza-3-chloro-beta-tyrosyl-[pcp] + FAD + 2 H2O (R11393, EC 1.14.19.-). Catalysed by flavin reductase: ID554_11890.
  Fe-coproporphyrin III <=> Heme. Fe-coproporphyrin III + 2 Hydrogen peroxide <=> Heme + 2 CO2 + 4 H2O (R11522, EC 1.3.98.5). Catalysed by hydrogen peroxide-dependent heme synthase: ID554_04015.
  L-Arogenate <=> L-Phenylalanine. L-Arogenate <=> L-Phenylalanine + H2O + CO2 (R00691, EC 4.2.1.51). Catalysed by prephenate dehydratase: pheA.
  O-Acetyl-L-serine + Hydrogen sulfide <=> L-Cysteine. O-Acetyl-L-serine + Hydrogen sulfide <=> L-Cysteine + Acetate (R00897, EC 2.5.1.47). Catalysed by cysteine synthase: ID554_11395.
  Cadaverine => N-Hydroxycadaverine. Cadaverine + FADH2 + Oxygen <=> N-Hydroxycadaverine + FAD + H2O (R13598, EC 1.14.13.-). Catalysed by putrescine/cadaverine/1,3-diaminopropane N-hydroxylase: ID554_29130.
  Acyl-carrier protein + Malonyl-CoA <=> Malonyl-[acyl-carrier protein]. Malonyl-CoA + Acyl-carrier protein <=> CoA + Malonyl-[acyl-carrier protein] (R01626, EC 2.3.1.39). Catalysed by [acyl-carrier-protein] S-malonyltransferase: ID554_22995.
  Ultra-long-chain mono-unsaturated trans-2-enoyl-[acyl-carrier protein] <=> Ultra-long-chain mono-unsaturated acyl-[acyl-carrier protein]. Ultra-long-chain mono-unsaturated acyl-[acyl-carrier protein] + NAD+ <=> Ultra-long-chain mono-unsaturated trans-2-enoyl-[acyl-carrier protein] + NADH + H+ (R13269, EC 1.3.1.118). Catalysed by meromycolic acid enoyl-[acyl-carrier protein] reductase: fabI (ID554_25030).
  Ultra-long-chain di-unsaturated trans-2-enoyl-[acyl-carrier protein] <=> Ultra-long-chain di-unsaturated acyl-[acyl-carrier protein]. Ultra-long-chain di-unsaturated acyl-[acyl-carrier protein] + NAD+ <=> Ultra-long-chain di-unsaturated trans-2-enoyl-[acyl-carrier protein] + NADH + H+ (R13273, EC 1.3.1.118). Catalysed by meromycolic acid enoyl-[acyl-carrier protein] reductase: fabI.
  Acetyl-CoA <=> Malonyl-CoA. ATP + Acetyl-CoA + HCO3- <=> ADP + Orthophosphate + Malonyl-CoA (R00742, EC 6.4.1.2). Catalysed by acetyl-CoA carboxylase, biotin carboxylase subunit: ID554_14000, ID554_26425; acetyl-CoA carboxylase biotin carboxyl carrier protein: ID554_20235; acetyl-CoA/propionyl-CoA/long-chain acyl-CoA carboxylase, biotin carboxylase, biotin carboxyl carrier protein: ID554_08655.
  Acetaldehyde <=> Acetate. Acetaldehyde + NAD+ + H2O <=> Acetate + NADH + H+ (R00710, EC 1.2.1.3). Catalysed by aldehyde dehydrogenase (NAD+): ID554_08765, ID554_29500, ID554_30555.
  Acetate <=> Acetyl-CoA. ATP + Acetate + CoA <=> AMP + Diphosphate + Acetyl-CoA (R00235, EC 6.2.1.1). Catalysed by acetyl-CoA synthetase: acs (ID554_10985).
  Propanoyl-CoA + Acetyl-CoA <=> 2-Methylacetoacetyl-CoA. Propanoyl-CoA + Acetyl-CoA <=> CoA + 2-Methylacetoacetyl-CoA (R00927, EC 2.3.1.16). Catalysed by acetyl-CoA acyltransferase: ID554_04040, ID554_13175, ID554_30550.
  cis-beta-D-Glucosyl-2-hydroxycinnamate <=> cis-2-Hydroxycinnamate. cis-beta-D-Glucosyl-2-hydroxycinnamate + H2O <=> cis-2-Hydroxycinnamate + D-Glucose (R04998, EC 3.2.1.21). Catalysed by beta-glucosidase: ID554_29000; beta-glucosidase: ID554_03880, ID554_18300, ID554_23025, ID554_25570.
  Malonyl-CoA <=> 3-Hydroxyhexadeca-4,6,8,10,12,14-hexaenoyl-[acp]. 8 Malonyl-CoA + 7 NADPH + 7 H+ + Acyl-carrier protein <=> 3-Hydroxyhexadeca-4,6,8,10,12,14-hexaenoyl-[acp] + 8 CoA + 8 CO2 + 6 H2O + 7 NADP+ (R11435). Catalysed by enediyne polyketide synthase: ID554_11880.
  3-Hydroxyhexadeca-4,6,8,10,12,14-hexaenoyl-[acp] <=> 1,3,5,7,9,11,13-Pentadecaheptaene. 3-Hydroxyhexadeca-4,6,8,10,12,14-hexaenoyl-[acp] <=> 1,3,5,7,9,11,13-Pentadecaheptaene + CO2 + Acyl-carrier protein (R11436). Catalysed by enediyne core biosynthesis thioesterase: ID554_11885.
  Malonyl-CoA <=> Dodecanoyl-[acyl-carrier protein]. Malonyl-CoA + Acetyl-CoA <=> Dodecanoyl-[acyl-carrier protein] (R11671). Catalysed by 3-oxoacyl-[acyl-carrier protein] reductase: ID554_09130, ID554_09320, ID554_12175, ID554_14690, fabG (ID554_20560), ID554_24825, fabG (ID554_27920), fabG (ID554_28140); [acyl-carrier-protein] S-malonyltransferase: ID554_22995.
  Glycerone phosphate <=> sn-Glycerol 1-phosphate. sn-Glycerol 1-phosphate + NAD+ <=> Glycerone phosphate + NADH + H+ (R05679, EC 1.1.1.261). Catalysed by glycerol-1-phosphate dehydrogenase [NAD(P)+]: ID554_13225.
  Glycerone phosphate <=> sn-Glycerol 1-phosphate. sn-Glycerol 1-phosphate + NADP+ <=> Glycerone phosphate + NADPH + H+ (R05680, EC 1.1.1.261). Catalysed by glycerol-1-phosphate dehydrogenase [NAD(P)+]: ID554_13225.
  Pyruvate <=> Phosphoenolpyruvate. ATP + Pyruvate <=> ADP + Phosphoenolpyruvate (R00200, EC 2.7.1.40). Catalysed by pyruvate kinase: pyk (ID554_24345).
  Pyruvate <=> Acetyl-CoA. Pyruvate + CoA + NAD+ <=> Acetyl-CoA + CO2 + NADH + H+ (R00209, EC 1.2.1.104). Catalysed by pyruvate dehydrogenase E1 component: aceE (ID554_23045); dihydrolipoyl dehydrogenase: lpdA; pyruvate dehydrogenase E2 component (dihydrolipoyllysine-residue acetyltransferase): sucB (ID554_23355).
  Pyruvate <=> Acetyl-CoA. 2 Reduced ferredoxin + Acetyl-CoA + CO2 + 2 H+ <=> 2 Oxidized ferredoxin + Pyruvate + CoA (R01196, EC 1.2.7.11). Catalysed by 2-oxoglutarate/2-oxoacid ferredoxin oxidoreductase subunit alpha: ID554_09450; 2-oxoglutarate/2-oxoacid ferredoxin oxidoreductase subunit beta: ID554_09455.
  Oxaloacetate <=> Phosphoenolpyruvate. GTP + Oxaloacetate <=> GDP + Phosphoenolpyruvate + CO2 (R00431, EC 4.1.1.32). Catalysed by phosphoenolpyruvate carboxykinase (GTP): ID554_08550.
  Oxaloacetate <=> Phosphoenolpyruvate. ITP + Oxaloacetate <=> IDP + Phosphoenolpyruvate + CO2 (R00726, EC 4.1.1.32). Catalysed by phosphoenolpyruvate carboxykinase (GTP): ID554_08550.
  4-Coumarate <=> 4-Hydroxystyrene. 4-Coumarate <=> 4-Hydroxystyrene + CO2 (R02952, EC 4.1.1.102). Catalysed by flavin prenyltransferase: ID554_11410.
  Sinapyl alcohol <=> Syringyl lignin (R03919, EC 1.11.1.21). Catalysed by catalase-peroxidase: katG (ID554_30410).
  3,4-Dihydroxy-L-phenylalanine <=> Dopamine. 3,4-Dihydroxy-L-phenylalanine <=> Dopamine + CO2 (R02080, EC 4.1.1.28). Catalysed by aromatic-L-amino-acid/L-tryptophan decarboxylase: ID554_24365.
  L-Tyrosine <=> 3-(4-Hydroxyphenyl)pyruvate. L-Tyrosine + 2-Oxoglutarate <=> 3-(4-Hydroxyphenyl)pyruvate + L-Glutamate (R00734, EC 2.6.1.9). Catalysed by histidinol-phosphate aminotransferase: hisC, ID554_21555, ID554_24120.
  L-Tyrosine <=> Tyramine. L-Tyrosine <=> Tyramine + CO2 (R00736, EC 4.1.1.28). Catalysed by aromatic-L-amino-acid/L-tryptophan decarboxylase: ID554_24365.
  Coniferyl alcohol <=> Guaiacyl lignin (R02596, EC 1.11.1.21). Catalysed by catalase-peroxidase: katG.
  4-Coumaryl alcohol <=> p-Hydroxyphenyl lignin (R04007, EC 1.11.1.21). Catalysed by catalase-peroxidase: katG.
  all-trans-Neurosporene <=> beta-Zeacarotene (R04801, EC 5.5.1.19). Catalysed by lycopene beta-cyclase: ID554_28460.
  Isopentenyl diphosphate + Geranyl diphosphate <=> 2-cis,6-trans-Farnesyl diphosphate. Geranyl diphosphate + Isopentenyl diphosphate <=> 2-cis,6-trans-Farnesyl diphosphate + Diphosphate (R08528, EC 2.5.1.68). Catalysed by short-chain Z-isoprenyl diphosphate synthase: ID554_08540.
  2-cis,6-trans-Farnesyl diphosphate <=> trans,polycis-Polyprenyl diphosphate. 2-cis,6-trans-Farnesyl diphosphate + n Isopentenyl diphosphate <=> n Diphosphate + trans,polycis-Polyprenyl diphosphate (R09731, EC 2.5.1.88). Catalysed by trans,polycis-polyprenyl diphosphate synthase: ID554_22120.
  Dimethylallyl diphosphate <=> tRNA containing 6-isopentenyladenosine. Dimethylallyl diphosphate + tRNA adenine <=> Diphosphate + tRNA containing 6-isopentenyladenosine (R01122, EC 2.5.1.75). Catalysed by tRNA dimethylallyltransferase: miaA (ID554_04315).
  Dimethylallyl diphosphate <=> 1-Hydroxy-2-methyl-2-butenyl 4-diphosphate. Dimethylallyl diphosphate + 2 Oxidized ferredoxin + H2O <=> 1-Hydroxy-2-methyl-2-butenyl 4-diphosphate + 2 Reduced ferredoxin + 2 H+ (R08210, EC 1.17.7.4). Catalysed by 4-hydroxy-3-methylbut-2-en-1-yl diphosphate reductase: ID554_08465.
  Chorismate <=> 3-[(1-Carboxyvinyl)oxy]benzoate. Chorismate <=> 3-[(1-Carboxyvinyl)oxy]benzoate + H2O (R10666, EC 4.2.1.151). Catalysed by chorismate dehydratase: ID554_11225.
  3-[(1-Carboxyvinyl)oxy]benzoate <=> 6-Amino-6-deoxyfutalosine. S-Adenosyl-L-methionine + 3-[(1-Carboxyvinyl)oxy]benzoate + H2O <=> 6-Amino-6-deoxyfutalosine + L-Methionine + HCO3- (R10667, EC 2.5.1.120). Catalysed by aminodeoxyfutalosine synthase: mqnE (ID554_11370).
  Dehypoxanthine futalosine <=> Cyclic dehypoxanthine futalosine. Dehypoxanthine futalosine + S-Adenosyl-L-methionine <=> Cyclic dehypoxanthine futalosine + 5'-Deoxyadenosine + L-Methionine (R08588, EC 1.21.98.1). Catalysed by cyclic dehypoxanthinyl futalosine synthase: mqnC (ID554_11160).
  Cyclic dehypoxanthine futalosine <=> 1,4-Dihydroxy-6-naphthoate. Cyclic dehypoxanthine futalosine <=> 1,4-Dihydroxy-6-naphthoate + Glycerone (R08589, EC 4.1.99.29). Catalysed by 5,8-dihydroxy-2-naphthoate synthase: ID554_10595.
  Menaquinone <=> Menaquinol. Menaquinone + H+ + NADH <=> Menaquinol + NAD+ (R02964, EC 1.6.5.2). Catalysed by NAD(P)H dehydrogenase (quinone): wrbA (ID554_25540); NAD(P)H dehydrogenase (quinone): ID554_09490.
  6-Amino-6-deoxyfutalosine <=> Futalosine. 6-Amino-6-deoxyfutalosine + H2O <=> Futalosine + Ammonia (R10695, EC 3.5.4.40). Catalysed by aminodeoxyfutalosine deaminase: ID554_02550, add (ID554_11855).
  Futalosine <=> Dehypoxanthine futalosine. Futalosine + H2O <=> Dehypoxanthine futalosine + Hypoxanthine (R08587, EC 3.2.2.26). Catalysed by futalosine hydrolase: ID554_10585.
  Isochorismate <=> (2S,3S)-2,3-Dihydro-2,3-dihydroxybenzoate. Isochorismate + H2O <=> (2S,3S)-2,3-Dihydro-2,3-dihydroxybenzoate + Pyruvate (R03037, EC 3.3.2.1). Catalysed by bifunctional isochorismate lyase / aryl carrier protein: ID554_15160, ID554_18285.
  (2S,3S)-2,3-Dihydro-2,3-dihydroxybenzoate <=> 2,3-Dihydroxybenzoate. (2S,3S)-2,3-Dihydro-2,3-dihydroxybenzoate + NAD+ <=> 2,3-Dihydroxybenzoate + NADH + H+ (R01505, EC 1.3.1.28). Catalysed by 2,3-dihydro-2,3-dihydroxybenzoate dehydrogenase: ID554_18270.
  2,3-Dihydroxybenzoate <=> Enterochelin. 6 ATP + 3 2,3-Dihydroxybenzoate + 3 L-Serine <=> Enterochelin + 6 AMP + 6 Diphosphate (R07644, EC 6.3.2.14). Catalysed by bifunctional isochorismate lyase / aryl carrier protein: ID554_15160, ID554_18285; 2,3-dihydroxybenzoate---[aryl-carrier protein] ligase: ID554_15095, ID554_18280, ID554_21220, ID554_27900; L-serine---[L-seryl-carrier protein] ligase: ID554_18200.
  Phylloquinol <=> Phylloquinone. Phylloquinone + NADH + H+ <=> Phylloquinol + NAD+ (R03816, EC 1.6.5.2). Catalysed by NAD(P)H dehydrogenase (quinone): wrbA; NAD(P)H dehydrogenase (quinone): ID554_09490.
  L-Valine <=> 3-Methyl-2-oxobutanoic acid. L-Valine + H2O + NAD+ <=> 3-Methyl-2-oxobutanoic acid + Ammonia + NADH + H+ (R01434, EC 1.4.1.23). Catalysed by valine dehydrogenase (NAD+): ID554_14775.
  2-Oxoglutarate <=> Succinyl-CoA. 2 Reduced ferredoxin + Succinyl-CoA + CO2 + 2 H+ <=> 2 Oxidized ferredoxin + 2-Oxoglutarate + CoA (R01197, EC 1.2.7.11, 1.2.7.3). Catalysed by 2-oxoglutarate/2-oxoacid ferredoxin oxidoreductase subunit alpha: ID554_09450; 2-oxoglutarate/2-oxoacid ferredoxin oxidoreductase subunit beta: ID554_09455.
  2-Oxoglutarate <=> Succinyl-CoA. 2-Oxoglutarate + CoA + NAD+ <=> Succinyl-CoA + CO2 + NADH + H+ (R08549, EC 1.2.1.105). Catalysed by dihydrolipoyl dehydrogenase: lpdA; multifunctional 2-oxoglutarate metabolism enzyme: ID554_20380.
  L-Glutamate <=> 2-Oxoglutarate. 2 L-Glutamate + NADP+ <=> L-Glutamine + 2-Oxoglutarate + NADPH + H+ (R00114, EC 1.4.1.13). Catalysed by glutamate synthase (NADPH) large chain: gltB (ID554_24250); glutamate synthase (NADPH) small chain: ID554_24255.
  L-Glutamate <=> L-Glutamyl 5-phosphate. ATP + L-Glutamate <=> ADP + L-Glutamyl 5-phosphate (R00239, EC 2.7.2.11). Catalysed by glutamate 5-kinase: ID554_18700.
  L-Glutamate <=> N-Acetyl-L-glutamate. Acetyl-CoA + L-Glutamate <=> CoA + N-Acetyl-L-glutamate (R00259, EC 2.3.1.1). Catalysed by amino-acid N-acetyltransferase: ID554_08355; glutamate N-acetyltransferase / amino-acid N-acetyltransferase: argJ (ID554_01885); N-acetylglutamate synthase: ID554_19970.
  N-Acetyl-L-glutamate <=> N-Acetyl-L-glutamate 5-phosphate. ATP + N-Acetyl-L-glutamate <=> ADP + N-Acetyl-L-glutamate 5-phosphate (R02649, EC 2.7.2.8). Catalysed by acetylglutamate kinase: argB (ID554_01880).
  Links L-2,4-Diaminobutanoate and 1,3-Diaminopropane. L-2,4-Diaminobutanoate <=> 1,3-Diaminopropane + CO2 (R07650, EC 4.1.1.86). Catalysed by L-2,4-diaminobutyrate decarboxylase: ID554_29135.
  Uroporphyrinogen I <=> Coproporphyrinogen I. Uroporphyrinogen I <=> Coproporphyrinogen I + 4 CO2 (R04972, EC 4.1.1.37). Catalysed by uroporphyrinogen decarboxylase: hemE.
  Coproporphyrinogen III <=> Coproporphyrin III. Coproporphyrinogen III + 3 Oxygen <=> Coproporphyrin III + 3 Hydrogen peroxide (R04178, EC 1.3.3.15). Catalysed by protoporphyrinogen/coproporphyrinogen III oxidase: hemG.
  Protoporphyrin <=> Magnesium protoporphyrin. ATP + Protoporphyrin + Magnesium cation + H2O <=> ADP + Orthophosphate + Magnesium protoporphyrin + 2 H+ (R03877, EC 6.6.1.1). Catalysed by magnesium chelatase subunit D: ID554_29985; magnesium chelatase subunit I: ID554_06590.
  Heme <=> Heme O. Heme + H2O + trans,trans-Farnesyl diphosphate <=> Heme O + Diphosphate (R07411, EC 2.5.1.141). Catalysed by heme o synthase: ID554_24680.
  Heme O <=> Heme A. Heme O + H2O + 2 Acceptor <=> Heme A + 2 Reduced acceptor (R07412, EC 1.17.99.9). Catalysed by heme a synthase: ID554_24695.
  Heme <=> Biliverdin. Heme + 6 Reduced ferredoxin + 3 Oxygen + 6 H+ <=> Biliverdin + Fe2+ + CO + 6 Oxidized ferredoxin + 3 H2O (R11579, EC 1.14.15.20). Catalysed by heme oxygenase (biliverdin-producing, ferredoxin): ID554_26920.
  3-Phospho-D-glycerate <=> 3-Phospho-D-glyceroyl phosphate. ATP + 3-Phospho-D-glycerate <=> ADP + 3-Phospho-D-glyceroyl phosphate (R01512, EC 2.7.2.3). Catalysed by phosphoglycerate kinase: ID554_24630.
  3-Phospho-D-glycerate <=> 3-Phosphonooxypyruvate. 3-Phospho-D-glycerate + NAD+ <=> 3-Phosphonooxypyruvate + NADH + H+ (R01513, EC 1.1.1.95). Catalysed by D-3-phosphoglycerate dehydrogenase / 2-oxoglutarate reductase: ID554_00330, ID554_05440.
  L-Serine <=> Pyruvate. L-Serine <=> Pyruvate + Ammonia (R00220, EC 4.3.1.17, 4.3.1.19). Catalysed by L-serine dehydratase: ID554_10505; threonine dehydratase: ID554_08190.
  O-Phospho-L-serine <=> 3-Phosphonooxypyruvate. O-Phospho-L-serine + 2-Oxoglutarate <=> 3-Phosphonooxypyruvate + L-Glutamate (R04173, EC 2.6.1.52). Catalysed by phosphoserine aminotransferase: ID554_10550.
  L-Serine <=> L-Cysteine. L-Serine + Hydrogen sulfide <=> L-Cysteine + H2O (R00891, EC 4.2.1.22). Catalysed by cystathionine beta-synthase: ID554_08260.
  L-Serine <=> L-Cystathionine. L-Serine + L-Homocysteine <=> L-Cystathionine + H2O (R01290, EC 4.2.1.22). Catalysed by cystathionine beta-synthase: ID554_08260.
  L-Cystathionine <=> L-Cysteine. L-Cystathionine + H2O <=> L-Cysteine + Ammonia + 2-Oxobutanoate (R01001, EC 4.4.1.1). Catalysed by cystathionine gamma-lyase: ID554_05235.
  L-Homocysteine <=> L-Methionine. 5-Methyltetrahydrofolate + L-Homocysteine <=> Tetrahydrofolate + L-Methionine (R00946, EC 2.1.1.13). Catalysed by 5-methyltetrahydrofolate--homocysteine methyltransferase: metH (ID554_00855).
  2-(2'-Methylthio)ethylmalic acid <=> 3-(2'-Methylthio)ethylmalic acid (R08620, EC 4.2.1.170). Catalysed by 3-isopropylmalate/(R)-2-methylmalate dehydratase large subunit: leuC.
  2-Oxo-5-methylthiopentanoic acid <=> Homomethionine. 2-Oxo-5-methylthiopentanoic acid + L-Amino acid <=> Homomethionine + 2-Oxo acid (R08622, EC 2.6.1.-). Catalysed by branched-chain amino acid aminotransferase: ID554_05420.
  L-Homocysteine <=> L-Methionine. 5-Methyltetrahydropteroyltri-L-glutamate + L-Homocysteine <=> Tetrahydropteroyltri-L-glutamate + L-Methionine (R04405, EC 2.1.1.14). Catalysed by 5-methyltetrahydropteroyltriglutamate--homocysteine methyltransferase: metE (ID554_00665).
  D-Glycerate <=> 2-Phospho-D-glycerate. D-Glycerate + ATP <=> 2-Phospho-D-glycerate + ADP (R08572, EC 2.7.1.165). Catalysed by glycerate 2-kinase: ID554_23445.
  2-Phospho-D-glycerate <=> Phosphoenolpyruvate. 2-Phospho-D-glycerate <=> Phosphoenolpyruvate + H2O (R00658, EC 4.2.1.11). Catalysed by enolase 1/2/3: eno (ID554_08370).
  2-Phospho-D-glycerate <=> 3-Phospho-D-glycerate (R01518, EC 5.4.2.11). Catalysed by 2,3-bisphosphoglycerate-dependent phosphoglycerate mutase: ID554_18360; 2,3-bisphosphoglycerate-dependent phosphoglycerate mutase: ID554_09685.
  Ammonia <=> L-Glutamine. L-Glutamine + H2O <=> L-Glutamate + Ammonia (R00256, EC 3.5.1.2, 6.3.5.5). Catalysed by carbamoyl-phosphate synthase large subunit: carB; carbamoyl-phosphate synthase small subunit: carA; phosphoribosylformylglycinamidine synthase subunit PurQ / glutaminase: purQ (ID554_14725).
  Acarbose <=> Acarbose 7IV-phosphate. ATP + Acarbose <=> ADP + Acarbose 7IV-phosphate (R11184, EC 2.7.1.187). Catalysed by acarbose 7IV-phosphotransferase: ID554_23100.
  L-Proline <=> (S)-1-Pyrroline-5-carboxylate. L-Proline + NAD+ <=> (S)-1-Pyrroline-5-carboxylate + NADH + H+ (R01248, EC 1.5.1.2). Catalysed by pyrroline-5-carboxylate reductase: proC (ID554_23665).
  L-Proline <=> (S)-1-Pyrroline-5-carboxylate. L-Proline + NADP+ <=> (S)-1-Pyrroline-5-carboxylate + NADPH + H+ (R01251, EC 1.5.1.2). Catalysed by pyrroline-5-carboxylate reductase: proC.
  L-Proline <=> (S)-1-Pyrroline-5-carboxylate. L-Proline + Quinone <=> (S)-1-Pyrroline-5-carboxylate + Hydroquinone (R01253, EC 1.5.5.2). Catalysed by proline dehydrogenase: ID554_18410.

Name of this pathway: Biosynthesis of secondary metabolites - Micromonospora craniellae
KEGG pathway mcra01110
